Pentose-phosphate pathway in an organism or community that the file does not name
Subsystem of newOryzae (nachonase/corOryzae), a genome-scale metabolic model of an organism or community that the file does not name. It holds 3 reactions and 5 genes.

1. Deoxyribose-phosphate aldolase, EC 4.1.2.4
   2-deoxy-d-ribose 5-phosphate <=> acetaldehyde + d-glyceraldehyde 3-phosphate  (cytosol)
   Genes: OAory_01099230 or OAory_01099240 or OAory_01114050
   Note: additional rxns from iNR1329 model

2. Xylulose-5-phosphate phosphoketolase, EC 4.1.2.9
   d-xylulose 5-phosphate + phosphate <=> d-glyceraldehyde 3-phosphate + h2o + acetyl phosphate  (cytosol)
   Genes: OAory_01061250 or OAory_01078800
   Note: Included by getModelFromHomology

3. Fructose-6-phosphate phosphoketolase, EC 4.1.2.22
   beta-d-fructofuranose 6-phosphate + phosphate => d-erythrose 4-phosphate + h2o + acetyl phosphate  (cytosol)
   Genes: OAory_01061250 or OAory_01078800
   Note: Included by getModelFromHomology